AGORA2 Escherichia coli NCCP15658: Fructose and mannose metabolism
Organism: Escherichia coli NCCP15658
33 reactions and 58 genes.

reaction | equation | compartment | EC | gene rule | PMID
ADTLOR: Alditol:NADP+ 1-oxidoreductase | Glycitol + NADP+ <-> Aldose + H+ + NADPH | cytosol | - | WP_001186359.1 | -
ALDTLOR: Alditol:NAD+ 1-oxidoreductase | Glycitol + NAD+ <-> Aldose + H+ + NADH | cytosol | - | WP_001186359.1 | -
AGOR: alpha-D-Glucose:NADP+ 1-oxidoreductase | NADP+ + D-glucitol <-> D-glucose + H+ + NADPH | cytosol | - | WP_001186359.1 | -
XYLI2: xylose isomerase | D-glucose <-> D-Fructose | cytosol | 5.3.1.5 | (WP_001149589.1 or WAI_RS0121965) or (WP_000789986.1 or WAI_RS0124690) | -
DF2PP: D-Fructose 2-phosphate phosphatase | beta-D-Fructose 2-phosphate + H2O <-> D-Fructose + H+ + phosphate | cytosol | - | WP_001302045.1 | -
HEX7: Hexokinase (D-Fructose:ATP) | ATP + D-Fructose -> ADP + D-Fructose 6-phosphate + H+ | cytosol | 2.7.1.1, 2.7.1.4 | - | -
ADP1P: ADP:D-fructose-6-phosphate 1-phosphotransferase | ADP + D-Fructose 6-phosphate <-> AMP + D-Fructose 1,6-bisphosphate + H+ | cytosol | - | WP_001300603.1 or WP_000621641.1 or WAI_RS0123195 | -
M1PD: mannitol-1-phosphate 5-dehydrogenase | D-Mannitol 1-phosphate + NAD+ <-> D-Fructose 6-phosphate + H+ + NADH | cytosol | 1.1.1.17 | (WAI_RS0122110 or WP_071525045.1 or WP_000645404.1) or (WAI_RS0122110 or WP_071525045.1 or WP_000645404.1) | -
MAN6PI: Mannose-6-Phosphate Isomerase | D-Mannose 6-phosphate <-> D-Fructose 6-phosphate | cytosol | 5.3.1.8 | WP_001170658.1 or WAI_RS0110545 or WAI_RS0113645 or WAI_RS0113550 | -
SBTPD: sorbitol-6-phosphate dehydrogenase | NAD+ + D-Sorbitol 6-phosphate <-> D-Fructose 6-phosphate + H+ + NADH | cytosol | 1.1.1.140 | (WP_001195421.1 or WAI_RS0124665 or WAI_RS0117430) or (WAI_RS0117430 or WP_001195421.1 or WAI_RS0124665) | -
KHK: Ketohexokinase | ATP + D-Fructose -> ADP + D-Fructose 1-phosphate + H+ | cytosol | 2.7.1.3 | WAI_RS0124405 | -
FBA2: D-Fructose 1-Phosphate D-Glyceraldehyde-3-Phosphate-Lyase | D-Fructose 1-phosphate <-> Dihydroxyacetone phosphate + D-Glyceraldehyde | cytosol | 4.1.2.13 | (WAI_RS0118630 or WAI_RS1000000131985) or WP_000440775.1 | -
FCLPA: L-fuculose 1-phosphate aldolase | L-Fuculose 1-phosphate <-> Dihydroxyacetone phosphate + (S)-lactaldehyde | cytosol | 4.1.2.17 | WAI_RS0117930 or WAI_RS0119635 | -
RMPA: Rhamnulose-1-phosphate aldolase | L-Rhamnulose 1-phosphate <-> Dihydroxyacetone phosphate + (S)-lactaldehyde | cytosol | 4.1.2.19 | WP_001179721.1 or WAI_RS0123995 | -
TRIOK: Triokinase | ATP + D-Glyceraldehyde -> ADP + Glyceraldehyde 3-phosphate + H+ | cytosol | 2.7.1.28 | WP_001301934.1 or WAI_RS0102870 or WP_000706350.1 | -
AMPGPH: alpha-D-mannosyl-3-phosphoglycerate phosphohydrolase | 2-(alpha-D-Mannosyl)-3-phosphoglycerate + H2O <-> H+ + 2(alpha-D-Mannosyl)-D-glycerate + phosphate | cytosol | - | WP_001303848.1 | -
ETLPT: ATP:erythritol 4-phosphotransferase | ATP + Erythritol <-> ADP + D-Erythritol 4-phosphate | cytosol | - | WP_000136788.1 or WAI_RS0124120 | -
FBP26: Fructose-2, 6-Bisphosphate 2-Phosphatase | beta-D-fructofuranose 2,6-bisphosphate(4-) + H2O -> D-Fructose 6-phosphate + phosphate | cytosol | 3.1.3.46 | WAI_RS0102670 | -
FCI: L-fucose isomerase | L-fucose <-> L-fuculose | cytosol | 5.3.1.25 | WAI_RS0117940 or WP_001033899.1 | -
FCLK: L-fuculokinase | ATP + L-fuculose -> ADP + L-Fuculose 1-phosphate + H+ | cytosol | 2.7.1.51 | WAI_RS0117945 or WP_000808390.1 | -
FK: Fucokinase | ATP + L-fucose -> ADP + L-Fucose 1-phosphate + H+ | cytosol | 2.7.1.52 | WAI_RS0114735 or WP_000091263.1 | -
HEX4: Hexokinase (D-Mannose:ATP) | ATP + D-Mannose -> ADP + H+ + D-Mannose 6-phosphate | cytosol | 2.7.1.1, 2.7.1.7 | - | -
PMANM: Phosphomannomutase | D-Mannose 1-phosphate <-> D-Mannose 6-phosphate | cytosol | 5.4.2.8 | WAI_RS0113635 or WAI_RS0113545 | -
MAN1PT2: Mannose-1-Phosphate Guanylyltransferase (GDP) | GDP + H+ + D-Mannose 1-phosphate -> GDP-alpha-D-mannose(2-) + phosphate | cytosol | 2.7.7.22 | (WAI_RS0113645 or WAI_RS0113550) or (WAI_RS0113550 or WAI_RS0113645) | -
GMAND: GDP-D-Mannose Dehydratase | GDP-alpha-D-mannose(2-) -> GDP-4-dehydro-6-deoxy-alpha-D-mannose(2-) + H2O | cytosol | 4.2.1.47 | WP_000048190.1 or WAI_RS0113565 or WAI_RS0113665 or WP_000169624.1 | -
GFUCS: GDP-L-Fucose Synthase | GDP-4-dehydro-6-deoxy-alpha-D-mannose(2-) + H+ + NADPH -> GDP-L-fucose(2-) + NADP+ | cytosol | 1.1.1.271 | WAI_RS0113660 or WAI_RS0113560 | -
MANA4: Alpha-galactosidase (EC 3.2.1.22) | H2O + mannotriose (beta-1,4) <-> D-Galactose + Melibiose | cytosol | 3.2.1.22 | WAI_RS0125295 | -
MNLP: mannitol 1 phosphatase | H2O + D-Mannitol 1-phosphate -> D-Mannitol + phosphate | cytosol | - | WAI_RS0105780 | -
RMI: L-rhamnose isomerase | L-Rhamnose <-> L-Rhamnulose | cytosol | 5.3.1.14 | (WAI_RS0124000 or WP_001301857.1) or (WAI_RS0124000 or WP_001301857.1) | -
RMK: rhamnulokinase | ATP + L-Rhamnulose -> ADP + H+ + L-Rhamnulose 1-phosphate | cytosol | 2.7.1.5 | WP_000144081.1 or WAI_RS0124005 | -
SCALDOR: salicylaldehyde:NAD+ oxidoreductase | H2O + NAD+ + Salicylaldehyde <-> 2 H+ + NADH + Salicylic acid, o-Hydroxybenzoic acid | cytosol | - | WP_000799956.1 or WAI_RS0121070 | -
SRBL1PR: L-sorbose 1-phosphate reductase | NADPH + L-Sorbose 1-phosphate <-> NADP+ + D-Sorbitol 6-phosphate | cytosol | 1.1.1.- | WP_000858545.1 or WAI_RS0124640 | -
XYLOR: Xylitol:NADP+ oxidoreductase | NADP+ + xylitol <-> H+ + NADPH + aldehydo-D-xylose | cytosol | 1.1.1.179 | WP_001186359.1 | -